One subsystem of AGORA2 Escherichia coli DEC5E, a genome-scale metabolic model of Escherichia coli DEC5E, version 2.01: 19 reactions and 13 genes.

1. 8-amino-7-oxononanoate synthase, EC 2.3.1.47
   L-alanine + proton + Pimeloyl-CoA ⇌ 8-Amino-7-oxononanoate + Carbon dioxide + Coenzyme A  (cytosol)

2. adenosylmethionine-8-amino-7-oxononanoate transaminase, EC 2.6.1.62
   8-Amino-7-oxononanoate + S-Adenosyl-L-methionine ⇌ S-Adenosyl-4-methylthio-2-oxobutanoate + 7,8-Diaminononanoate  (cytosol)
   Genes: 868159.3.752.peg

3. dethiobiotin synthase, EC 6.3.3.3
   ATP + Carbon dioxide + 7,8-Diaminononanoate → ADP + Dethiobiotin + 3 proton + hydrogenphosphate  (cytosol)
   Genes: 868159.3.1764.peg or 868159.3.756.peg

4. Biotin synthase, EC 2.8.1.6
   S-Adenosyl-L-methionine + Dethiobiotin + Sulfur → Biotin + 5-Deoxyadenosine + proton + L-methionine  (cytosol)
   Genes: 868159.3.753.peg

5. Biotin-amide amidohydrolase
   Biotin amide + Water ⇌ Biotin + Ammonium  (cytosol)
   Genes: BC00_RS04350 or WP_001301638.1

6. Biotin sulfoxide reductase, EC 1.-.-.-
   d-biotin d-sulfoxide + proton + Nicotinamide adenine dinucleotide - reduced → Biotin + Water + Nicotinamide adenine dinucleotide  (cytosol)
   Genes: BC00_RS06720 or WP_000185340.1

7. Biotin sulfoxide reductase, EC 1.-.-.-
   d-biotin d-sulfoxide + proton + Nicotinamide adenine dinucleotide phosphate - reduced → Biotin + Water + Nicotinamide adenine dinucleotide phosphate  (cytosol)
   Genes: WP_000185340.1 or BC00_RS06720

8. biotin-carboxyl-carrier-protein:carbon-dioxide ligase (ADP-forming)
   Holocarboxylase (biotin covalent bound to Lys residue of apoC) + ATP + Bicarbonate → ADP + Carboxybiotin-carboxyl-carrier protein + proton + hydrogenphosphate  (cytosol)
   Genes: (BC00_RS04235 and BC00_RS08290 and unknown gene and BC00_RS08295) or WP_000815562.1

9. Biotinidase (Biotin), EC 3.5.1.12
   Biocytin + Water → Biotin + L-lysine  (cytosol)
   Genes: WP_001301638.1 or BC00_RS04350

10. Malonyl-CoA methyltransferase BioC, EC 2.1.1.197
   S-Adenosyl-L-methionine + Malonyl-CoA → S-Adenosyl-L-homocysteine + Malonyl-CoA methyl ester  (cytosol)

11. Malonyl-CoA condensation catalyzed by FabH
   proton + Malonyl-[acyl-carrier protein] + Malonyl-CoA methyl ester → 3-ketoglutaryl-ACP methyl ester + Carbon dioxide + Coenzyme A  (cytosol)

12. 3-ketoacyl-ACP-reductase (FabG)
   3-ketoglutaryl-ACP methyl ester + proton + Nicotinamide adenine dinucleotide phosphate - reduced → 3-hydroxyglutaryl-ACP methyl ester + Nicotinamide adenine dinucleotide phosphate  (cytosol)

13. 3-hydroxyacyl-ACP-dehydratase (FabZ)
   3-hydroxyglutaryl-ACP methyl ester → Enoylglutaryl-ACP methyl ester + Water  (cytosol)

14. Enoyl-ACP-reductase (FabI)
   Enoylglutaryl-ACP methyl ester + proton + Nicotinamide adenine dinucleotide phosphate - reduced → Glutaryl-ACP methyl ester + Nicotinamide adenine dinucleotide phosphate  (cytosol)

15. Glutaryl-ACP condensation catalyzed by FabB or FabF
   Glutaryl-ACP methyl ester + proton + Malonyl-[acyl-carrier protein] → 3-ketopimeloyl-ACP methyl ester + acyl carrier protein + Carbon dioxide  (cytosol)

16. 3-ketoacyl-ACP-reductase (FabG)
   3-ketopimeloyl-ACP methyl ester + proton + Nicotinamide adenine dinucleotide phosphate - reduced → 3-hydroxypimeloyl-ACP methyl ester + Nicotinamide adenine dinucleotide phosphate  (cytosol)

17. 3-hydroxyacyl-ACP-dehydratase (FabZ)
   3-hydroxypimeloyl-ACP methyl ester → Enoylpimeloyl-ACP methyl ester + Water  (cytosol)

18. Enoyl-ACP-reductase (FabI)
   Enoylpimeloyl-ACP methyl ester + proton + Nicotinamide adenine dinucleotide phosphate - reduced → Nicotinamide adenine dinucleotide phosphate + Pimeloyl-ACP methyl ester  (cytosol)

19. Cleavage of ester from pimeloyl-ACP methyl ester (BioH), EC 3.1.1.85
   Water + Pimeloyl-ACP methyl ester → proton + methanol + Pimeloyl-ACP  (cytosol)
   Genes: 868159.3.4067_4.peg

Genes: 868159.3.752.peg, BC00_RS04350, WP_001301638.1, BC00_RS06720, WP_000185340.1, BC00_RS04235, BC00_RS08290, BC00_RS08295, WP_000815562.1, 868159.3.753.peg, 868159.3.1764.peg, 868159.3.756.peg, 868159.3.4067_4.peg

Subsystem: Biotin metabolism